AGORA2 Escherichia coli KTE89: Purine catabolism
Organism: Escherichia coli KTE89
16 reactions and 27 genes.

reaction | equation | compartment | EC | gene rule | PMID
5aizc decarboxylase | 5-amino-1-(5-phospho-D-ribosyl)imidazole-4-carboxylate + H+ → 5-amino-1-(5-phospho-D-ribosyl)imidazole + CO2 | cytosol | 4.1.1.21 | (A1W9_RS21535 and A1W9_RS21530) or A1W9_RS21535 or A1W9_RS21530 | -
5-Hydroxyisourate amidohydrolase | 5-Hydroxyisourate + H2O ⇌ 5-Hydroxy-2-oxo-4-ureido-2,5-dihydro-1H-imidazole-5-carboxylate + H+ | cytosol | - | WP_000126540.1 or A1W9_RS18360 | -
Adenosine Deaminase | Adenosine + H2O + H+ → Inosine + Ammonium | cytosol | 3.5.4.4 | A1W9_RS15925 or WP_000567504.1 | -
Purine-Nucleoside Phosphorylase (Inosine) | Inosine + phosphate ⇌ Hypoxanthine + alpha-D-Ribose 1-phosphate | cytosol | 2.4.2.1, 2.4.2.15 | A1W9_RS01095 or A1W9_RS11830 or (WP_000283878.1 or WP_000224879.1) | -
Purine-Nucleoside Phosphorylase (Deoxyinosine) | Deoxyinosine + phosphate ⇌ 2-Deoxy-D-ribose 1-phosphate + Hypoxanthine | cytosol | 2.4.2.1, 2.4.2.4 | A1W9_RS01095 or A1W9_RS11830 or (WP_000224879.1 or WP_000283878.1) | -
Purine-Nucleoside Phosphorylase (Deoxyadenosine) | 2-deoxyadenosine + phosphate ⇌ 2-Deoxy-D-ribose 1-phosphate + Adenine | cytosol | 2.4.2.1 | A1W9_RS01095 or A1W9_RS11830 or (WP_000283878.1 or WP_000224879.1) | -
Purine-Nucleoside Phosphorylase (Deoxyguanosine) | Deoxyguanosine + phosphate ⇌ 2-Deoxy-D-ribose 1-phosphate + Guanine | cytosol | 2.4.2.1, 2.4.2.4 | A1W9_RS01095 or A1W9_RS11830 or (WP_000283878.1 or WP_000224879.1) | -
Guanine Deaminase | Guanine + H2O + H+ → Ammonium + Xanthine | cytosol | 3.5.4.3 | (A1W9_RS09500 or WP_000012245.1) or (WP_000567504.1 or A1W9_RS15925) | -
Xanthine phosphoribosyltransferase, reversible | Diphosphate + Xanthosine 5-phosphate ⇌ 5-Phospho-alpha-D-ribose 1-diphosphate + Xanthine | cytosol | 2.4.2.22, 2.4.2.8 | A1W9_RS00375 or A1W9_RS22890 or WP_001291991.1 | -
Xanthine:NAD+ Oxidoreductase | H2O + NAD+ + Xanthine → H+ + NADH + Urate | cytosol | 1.17.1.4 | A1W9_RS09585 and A1W9_RS09575 and A1W9_RS09580 | -
Purine-Nucleoside Phosphorylase (Guanosine) | Guanosine + phosphate ⇌ Guanine + alpha-D-Ribose 1-phosphate | cytosol | 2.4.2.1, 2.4.2.15 | A1W9_RS01095 or A1W9_RS11830 or (WP_000224879.1 or WP_000283878.1) | -
Purine nucleoside:orthophosphate ribosyltransferase | Nebularine + phosphate ⇌ Purine + alpha-D-Ribose 1-phosphate | cytosol | - | WP_000224879.1 or WP_000283878.1 | -
adenosine hydrolase | Adenosine + H2O → Adenine + D-ribose | cytosol | 3.2.2.8 | A1W9_RS12930 or A1W9_RS00865 | -
5-Nucleotidase (IMP) | H2O + IMP → Inosine + phosphate | cytosol | 3.1.3.5, 3.1.3.99 | A1W9_RS21675 or A1W9_RS03590 or A1W9_RS03600 or A1W9_RS03605 | -
ureidoglycolate dehydrogenase | NAD+ + (-)-Ureidoglycolate → H+ + NADH + Oxalureate | cytosol | 1.1.1.154 | (WP_000703882.1 or A1W9_RS21560 or WP_000214539.1) or (A1W9_RS21560 or WP_000703882.1 or WP_000214539.1) | -
(S)-urdglyc[c]:nad[c]P+ oxidoreductase | NADP+ + (-)-Ureidoglycolate ⇌ H+ + NADPH + Oxalureate | cytosol | 1.1.1.154 | (A1W9_RS21560 or WP_000703882.1 or WP_000214539.1) or (WP_000703882.1 or A1W9_RS21560 or WP_000214539.1) | -